Cardiolipin Biosynthesis CL(20:3(11Z,14Z,17Z)/18:1(9Z)/18:4(6Z,9Z,12Z,15Z)/14:0) (SMP0240774)

Organism: Homo sapiens
Category: Metabolite Pathway / Metabolic

Description
Cardiolipin (CL) is an important component of the inner mitochondrial membrane where it constitutes about 20% of the total lipid composition. It is essential for the optimal function of numerous enzymes that are involved in mitochondrial energy metabolism (Wikipedia). Cardiolipin biosynthesis occurs mainly in the mitochondria, but there also exists an alternative synthesis route for CDP-diacylglycerol that takes place in the endoplasmic reticulum. This second route may supplement this pathway. All membrane-localized enzymes are coloured dark green in the image. First, dihydroxyacetone phosphate (or glycerone phosphate) from glycolysis is used by the cytosolic enzyme glycerol-3-phosphate dehydrogenase [NAD(+)] to synthesize sn-glycerol 3-phosphate. Second, the mitochondrial outer membrane enzyme glycerol-3-phosphate acyltransferase esterifies an acyl-group to the sn-1 position of sn-glycerol 3-phosphate to form 1-acyl-sn-glycerol 3-phosphate (lysophosphatidic acid or LPA). Third, the enzyme 1-acyl-sn-glycerol-3-phosphate acyltransferase converts LPA into phosphatidic acid (PA or 1,2-diacyl-sn-glycerol 3-phosphate) by esterifying an acyl-group to the sn-2 position of the glycerol backbone. PA is then transferred to the inner mitochondrial membrane to continue cardiolipin synthesis. Fourth, magnesium-dependent phosphatidate cytidylyltransferase catalyzes the conversion of PA into CDP-diacylglycerol. Fifth, CDP-diacylglycerol--glycerol-3-phosphate 3-phosphatidyltransferase synthesizes phosphatidylglycerophosphate (PGP). Sixth, phosphatidylglycerophosphatase and protein-tyrosine phosphatase dephosphorylates PGP to form phosphatidylglycerol (PG). Last, cardiolipin synthase catalyzes the synthesis of cardiolipin by transferring a phosphatidyl group from a second CDP-diacylglycerol to PG. It requires a divalent metal cation cofactor.

Reactions among these elements
1. Dihydroxyacetone phosphate + NADH => Glycerol 3-phosphate + NAD; catalyst: Glycerol-3-phosphate dehydrogenase [NAD(+)], cytoplasmic (GPD1)

Proteins
Glycerol-3-phosphate dehydrogenase [NAD(+)], cytoplasmic (GPD1, P21695); 1-Acyl-sn-glycerol-3-phosphate acyltransferase epsilon (AGPAT5, Q9NUQ2); Phosphatidate cytidylyltransferase 2 (CDS2, O95674); CDP-diacylglycerol--glycerol-3-phosphate 3-phosphatidyltransferase, mitochondrial (PGS1, Q32NB8); Phosphatidylglycerophosphatase and protein-tyrosine phosphatase 1 (PTPMT1, Q8WUK0); Cardiolipin synthase (CRLS1, Q9UJA2); Glycerol-3-phosphate acyltransferase

Genes in the diagram
GPAM

Metabolites
Coenzyme A; Cytidine monophosphate; Cytidine triphosphate; Dihydroxyacetone phosphate; Eicosatrienoyl-CoA; Glycerol 3-phosphate; Hydrogen Ion; NAD; NADH; Oleoyl-CoA; PG(16:0/16:0); Phosphate; Pyrophosphate; Water

References
PMID 16678169, PMID 21173190, PMID 22409430, PMID 18238778, PMID 24549054, PMID 7772607, PMID 14702039, PMID 17974005